Tyrosine Biosynthesis (PW327375)

Organism: Pseudomonas putida W619
Category: Metabolic
Propagated by homology from PW000806

Summary
Tyrosine is one of the amino acid used in protein synthesis. The tyrosine biosynthesis pathways is connected with the chorismate biosynthesis pathway. Chorismate biosynthesis produce the chorismate, which can further be converted to prephenate by T-protein. Combined with cofactor, NAD, prephenate has been further converted to 4-Hydroxyphenylpyruvic acid by T-protein with generated NADH and carbon dioxide. Tyrosine aminotransferase catalyzes 4-Hydroxyphenylpyruvic acid to tyrosine, and also converts glutamic acid to oxoglutaric acid. Tyrosine will be further catalyzed into various molecules such as 2-iminoacetate, p-Cresol, 5'Deoxyadenosine and L-Methionine; or it will be exported from cell via the lysine exporter.